# Biosynthesis of nucleotide sugars - Duncaniella sp. C9
KEGG pathway duq01250
Organism: Duncaniella sp. C9 (Prokaryotes > Bacteria > Bacteroidota > Duncaniella)
Genes are placed on KEGG's reference pathway by orthology. The organism may not use every step.
Only part of this genome's gene assignments is listed here.
Class: Pathway map

dTDP-L-Rha biosynthesis, Glc-1P => dTDP-L-Rha (module M00793, complete in this genome):
(1) D-Glucose 1-phosphate => dTDP-glucose. Reaction R02328.
(2) dTDP-glucose => dTDP-4-oxo-6-deoxy-D-glucose. Reaction R06513.
(3) dTDP-4-oxo-6-deoxy-D-glucose <=> dTDP-4-dehydro-beta-L-rhamnose (R06514, EC 5.1.3.13). Catalysed by dTDP-4-dehydrorhamnose 3,5-epimerase: rfbC (E7745_07170).
(4) dTDP-4-dehydro-beta-L-rhamnose => dTDP-L-rhamnose. dTDP-L-rhamnose + NADP+ <=> dTDP-4-dehydro-beta-L-rhamnose + NADPH + H+ (R02777, EC 1.1.1.133). Catalysed by dTDP-4-dehydrorhamnose reductase: rfbD (E7745_07165).

GDP-L-Fuc biosynthesis, L-Fuc => GDP-L-Fuc (module M01001, complete in this genome):
(1) L-Fucose => L-Fucose 1-phosphate. ATP + L-Fucose <=> ADP + L-Fucose 1-phosphate (R03161, EC 2.7.1.52). Catalysed by fucokinase / fucose-1-phosphate guanylyltransferase: fkp (E7745_13175).
(2) L-Fucose 1-phosphate => GDP-L-fucose. GTP + L-Fucose 1-phosphate <=> Diphosphate + GDP-L-fucose (R01951, EC 2.7.7.30). Catalysed by fucokinase / fucose-1-phosphate guanylyltransferase: fkp.

UDP-MurNAc biosynthesis, Fru-6P => UDP-MurNAc (module M00995, partly present):
(1) D-Fructose 6-phosphate => D-Glucosamine 6-phosphate. L-Glutamine + D-Fructose 6-phosphate <=> L-Glutamate + D-Glucosamine 6-phosphate (R00768, EC 2.6.1.16). Catalysed by glutamine---fructose-6-phosphate transaminase (isomerizing): glmS (E7745_02495), glmS (E7745_09510).
(2) D-Glucosamine 6-phosphate => alpha-D-Glucosamine 1-phosphate. Reaction R02060.
(3) alpha-D-Glucosamine 1-phosphate => N-Acetyl-alpha-D-glucosamine 1-phosphate. Reaction R05332.
(4) N-Acetyl-alpha-D-glucosamine 1-phosphate => UDP-N-acetyl-alpha-D-glucosamine. Reaction R00416.
(5) UDP-N-acetyl-alpha-D-glucosamine => UDP-N-acetyl-3-(1-carboxyvinyl)-D-glucosamine. Phosphoenolpyruvate + UDP-N-acetyl-alpha-D-glucosamine <=> UDP-N-acetyl-3-(1-carboxyvinyl)-D-glucosamine + Orthophosphate (R00660, EC 2.5.1.7). Catalysed by UDP-N-acetylglucosamine 1-carboxyvinyltransferase: murA (E7745_09700).
(6) UDP-N-acetyl-3-(1-carboxyvinyl)-D-glucosamine => UDP-N-acetylmuramate. UDP-N-acetylmuramate + NAD+ <=> UDP-N-acetyl-3-(1-carboxyvinyl)-D-glucosamine + NADH + H+ (R03191, EC 1.3.1.98). Catalysed by UDP-N-acetylmuramate dehydrogenase: murB (E7745_09705). Alternatively: UDP-N-acetylmuramate + NADP+ <=> UDP-N-acetyl-3-(1-carboxyvinyl)-D-glucosamine + NADPH + H+ (R03192, EC 1.3.1.98). Catalysed by UDP-N-acetylmuramate dehydrogenase: murB.

Further reactions:
  D-Mannose 6-phosphate <=> D-Mannose 1-phosphate (R01818, EC 5.4.2.8). Catalysed by phosphomannomutase: glmM (E7745_07665).
  GDP-mannose => GDP-4-dehydro-6-deoxy-D-mannose. GDP-mannose <=> GDP-4-dehydro-6-deoxy-D-mannose + H2O (R00888, EC 4.2.1.47). Catalysed by GDPmannose 4,6-dehydratase: gmd (E7745_12685).
  2,4-Diacetamido-2,4,6-trideoxy-D-mannopyranose => N,N'-Diacetyllegionaminate. 2,4-Diacetamido-2,4,6-trideoxy-D-mannopyranose + Phosphoenolpyruvate + H2O <=> N,N'-Diacetyllegionaminate + Orthophosphate (R10304, EC 2.5.1.101). Catalysed by N,N'-diacetyllegionaminate synthase: neuB (E7745_12815).
  alpha-D-Galactose => alpha-D-Galactose 1-phosphate. ATP + alpha-D-Galactose <=> ADP + alpha-D-Galactose 1-phosphate (R01092, EC 2.7.1.6). Catalysed by galactokinase: galK (E7745_06840).
  UDP-glucose <=> UDP-alpha-D-galactose (R00291, EC 5.1.3.2). Catalysed by UDP-glucose 4-epimerase: galE (E7745_10065).

Modules complete in this genome:
  dTDP-L-Rha biosynthesis, Glc-1P => dTDP-L-Rha (M00793)
  GDP-L-Fuc biosynthesis, L-Fuc => GDP-L-Fuc (M01001)
  GDP-Man biosynthesis, Fru-6P => GDP-Man (M01000)
